A KEGG organism pathway
Organism: Brucella suis bv. 2 Bs143CITA (Prokaryotes > Bacteria > Alphaproteobacteria > Brucella)
Projected from a reference pathway through KEGG orthologs, so not all of it need apply to this organism.

Reaction sequence 1:
1) 5-Phospho-alpha-D-ribose 1-diphosphate <=> 1-(5-Phospho-D-ribosyl)-ATP. 1-(5-Phospho-D-ribosyl)-ATP + Diphosphate <=> ATP + 5-Phospho-alpha-D-ribose 1-diphosphate (R01071, EC 2.4.2.17). Catalysed by ATP phosphoribosyltransferase: BSSP1_II0150; ATP phosphoribosyltransferase regulatory subunit: BSSP1_II0149.
2) 1-(5-Phospho-D-ribosyl)-ATP => Phosphoribosyl-AMP. 1-(5-Phospho-D-ribosyl)-ATP + H2O <=> Phosphoribosyl-AMP + Diphosphate (R04035, EC 3.6.1.31). Catalysed by phosphoribosyl-ATP pyrophosphohydrolase: BSSP1_I1885.
3) Phosphoribosyl-AMP => 5-(5-Phospho-D-ribosylaminoformimino)-1-(5-phosphoribosyl)-imidazole-4-carboxamide. Phosphoribosyl-AMP + H2O <=> 5-(5-Phospho-D-ribosylaminoformimino)-1-(5-phosphoribosyl)-imidazole-4-carboxamide (R04037, EC 3.5.4.19). Catalysed by phosphoribosyl-AMP cyclohydrolase: hisI (BSSP1_I0623).
4) 5-(5-Phospho-D-ribosylaminoformimino)-1-(5-phosphoribosyl)-imidazole-4-carboxamide <=> N-(5'-Phospho-D-1'-ribulosylformimino)-5-amino-1-(5''-phospho-D-ribosyl)-4-imidazolecarboxamide (R04640, EC 5.3.1.16). Catalysed by phosphoribosylformimino-5-aminoimidazole carboxamide ribotide isomerase: BSSP1_I1883.
5) N-(5'-Phospho-D-1'-ribulosylformimino)-5-amino-1-(5''-phospho-D-ribosyl)-4-imidazolecarboxamide => D-erythro-1-(Imidazol-4-yl)glycerol 3-phosphate. N-(5'-Phospho-D-1'-ribulosylformimino)-5-amino-1-(5''-phospho-D-ribosyl)-4-imidazolecarboxamide + L-Glutamine <=> D-erythro-1-(Imidazol-4-yl)glycerol 3-phosphate + 1-(5'-Phosphoribosyl)-5-amino-4-imidazolecarboxamide + L-Glutamate (R04558, EC 4.3.2.10). Catalysed by imidazole glycerol-phosphate synthase subunit HisF: hisF (BSSP1_I1884); imidazole glycerol-phosphate synthase subunit HisH: hisH (BSSP1_I1882).
6) D-erythro-1-(Imidazol-4-yl)glycerol 3-phosphate => 3-(Imidazol-4-yl)-2-oxopropyl phosphate. D-erythro-1-(Imidazol-4-yl)glycerol 3-phosphate <=> 3-(Imidazol-4-yl)-2-oxopropyl phosphate + H2O (R03457, EC 4.2.1.19). Catalysed by imidazoleglycerol-phosphate dehydratase: hisB (BSSP1_I1880).
7) 3-(Imidazol-4-yl)-2-oxopropyl phosphate <=> L-Histidinol phosphate. L-Histidinol phosphate + 2-Oxoglutarate <=> 3-(Imidazol-4-yl)-2-oxopropyl phosphate + L-Glutamate (R03243, EC 2.6.1.9). Catalysed by histidinol-phosphate aminotransferase: hisC (BSSP1_I1073), hisC (BSSP1_I1788).
8) L-Histidinol phosphate => L-Histidinol. L-Histidinol phosphate + H2O <=> L-Histidinol + Orthophosphate (R03013, EC 3.1.3.15). Catalysed by histidinol-phosphatase: BSSP1_II0015.
9) L-Histidinol => L-Histidinal. L-Histidinol + NAD+ <=> L-Histidinal + NADH + H+ (R03012, EC 1.1.1.23). Catalysed by histidinol dehydrogenase: hisD (BSSP1_I0273).
10) L-Histidinal => L-Histidine. L-Histidinal + H2O + NAD+ <=> L-Histidine + NADH + H+ (R01163, EC 1.1.1.23). Catalysed by histidinol dehydrogenase: hisD.

Reaction sequence 2:
1) L-Histidine => Urocanate. L-Histidine <=> Urocanate + Ammonia (R01168, EC 4.3.1.3). Catalysed by histidine ammonia-lyase: hutH (BSSP1_II0878).
2) Urocanate => 4-Imidazolone-5-propanoate. 4-Imidazolone-5-propanoate <=> Urocanate + H2O (R02914, EC 4.2.1.49). Catalysed by urocanate hydratase: hutU (BSSP1_II0880).
3) 4-Imidazolone-5-propanoate => N-Formimino-L-glutamate. 4-Imidazolone-5-propanoate + H2O <=> N-Formimino-L-glutamate (R02288, EC 3.5.2.7). Catalysed by imidazolonepropionase: BSSP1_II0877.
4) N-Formimino-L-glutamate => N-Formyl-L-glutamate. N-Formimino-L-glutamate + H2O <=> N-Formyl-L-glutamate + Ammonia (R02286, EC 3.5.3.13). Catalysed by formimidoylglutamate deiminase: hutF (BSSP1_II0875).
5) N-Formyl-L-glutamate => L-Glutamate. N-Formyl-L-glutamate + H2O <=> Formate + L-Glutamate (R00525, EC 3.5.1.68). Catalysed by N-formylglutamate deformylase: hutG (BSSP1_II0879).

Further reactions:
- Imidazole-4-acetaldehyde => Imidazole-4-acetate. Imidazole-4-acetaldehyde + NAD+ + H2O <=> Imidazole-4-acetate + NADH + H+ (R04065, EC 1.2.1.3). Catalysed by aldehyde dehydrogenase (NAD+): BSSP1_II0614, BSSP1_II0970.

Compounds on the reference map, across all species:
L-Glutamate; 2-Oxoglutarate; L-Aspartate; 5-Phospho-alpha-D-ribose 1-diphosphate; L-Histidine; Carnosine; Histamine; N-Formimino-L-glutamate; Urocanate; L-Histidinol; N-Formyl-L-aspartate; N-Formyl-L-glutamate; L-Histidinol phosphate; N(pi)-Methyl-L-histidine; beta-Alanyl-N(pi)-methyl-L-histidine; 3-(Imidazol-4-yl)-2-oxopropyl phosphate; L-Histidinal; 1-(5-Phospho-D-ribosyl)-ATP; Phosphoribosyl-AMP; Imidazole-4-acetate; Imidazol-5-yl-pyruvate; N-Formimino-L-aspartate; 4-Imidazolone-5-propanoate; 1-(5-Phosphoribosyl)imidazole-4-acetate; D-erythro-1-(Imidazol-4-yl)glycerol 3-phosphate; 1-(5'-Phosphoribosyl)-5-amino-4-imidazolecarboxamide; 5-(5-Phospho-D-ribosylaminoformimino)-1-(5-phosphoribosyl)-imidazole-4-carboxamide; N-(5'-Phospho-D-1'-ribulosylformimino)-5-amino-1-(5''-phospho-D-ribosyl)-4-imidazolecarboxamide; N-Methylhistamine; Imidazole-4-acetaldehyde; (1-Ribosylimidazole)-4-acetate; 4-Imidazolone-5-acetate; 4-(beta-Acetylaminoethyl)imidazole; Hydantoin-5-propionate; Imidazole lactate; Ergothioneine; Thiourocanic acid; 4-Oxoglutaramate; Hercynine; Methylimidazole acetaldehyde; Methylimidazoleacetic acid; N-Carbamyl-L-glutamate; Isoglutamine; Formylisoglutamine; Dihydrourocanate; S-(Hercyn-2-yl)-L-cysteine S-oxide; gamma-L-Glutamyl-S-(hercyn-2-yl)-L-cysteine S-oxide

The pathway described above: Histidine metabolism - Brucella suis bv. 2 Bs143CITA
KEGG pathway bsui00340
Class: Metabolism > Amino acid metabolism

Modules complete in this genome:
- Histidine biosynthesis, PRPP => histidine (M00026)
- Histidine degradation, histidine => N-formiminoglutamate => glutamate (M00045)

Related pathways:
- Pentose phosphate pathway; Purine metabolism; Alanine, aspartate and glutamate metabolism
